SRR9275512.asm1 (Gibbons-Lab/2021_microbiome_course_data): Lysine biosynthesis
Organism: an organism or community that the file does not name
3 reactions and 3 genes.
The model file names no subsystems; reactions are grouped by the subsystem or pathway that their identifiers have in BiGG, VMH, KEGG or MetaCyc, so a group may be only a fragment of its pathway.

1. E N-acetyl-L,L-diaminopimelate aminotransferase (ADAPAT), EC 2.6.1.-
   L-Glutamate + N-Acetyl-L-2-amino-6-oxopimelate <=> 2-Oxoglutarate + N6-Acetyl-LL-2,6-diaminoheptanedioate  (cytosol)
   Genes: k141_39_199
   Rhea 25315, 25316; KEGG R04467; MetaNetX MNXR95434

2. N-acetyl-L,L-diaminopimelate deacetylase (DAPDA), EC 3.5.1.47
   H2O + N6-Acetyl-LL-2,6-diaminoheptanedioate <=> LL-2,6-Diaminoheptanedioate + Acetate  (cytosol)
   Genes: k141_26_222
   Rhea 20405, 20406; KEGG R02733; MetaNetX MNXR97140

3. Dihydrodipicolinate reductase (NADH) reversible (DHDPRx_r), EC 1.3.1.26
   2,3-Dihydrodipicolinate + H+ + NADH => NAD+ + 2,3,4,5-Tetrahydrodipicolinate  (cytosol)
   Genes: k141_25_14
   MetaNetX MNXR134417